Lactobacillus crustorum strain MN047 (Tjmoutinho/Lactobacillus): Fatty acid elongation
Organism: Companilactobacillus crustorum
6 reactions and 1 gene.
The model file names no subsystems; reactions are grouped by the subsystem or pathway that their identifiers have in BiGG, VMH, KEGG or MetaCyc, so a group may be only a fragment of its pathway.

1. Hexanoyl-CoA:acetyl-CoA C-acyltransferase, EC 2.3.1.16
   Acetyl-CoA + Hexanoyl-CoA ⇌ CoA + 3-Oxooctanoyl-CoA  (cytosol)
   Genes: 392416_._4_._peg_._1686

2. Octanoyl-CoA:acetyl-CoA C-acyltransferase, EC 2.3.1.16
   Acetyl-CoA + Octanoyl-CoA ⇌ CoA + 3-Oxodecanoyl-CoA  (cytosol)
   Genes: 392416_._4_._peg_._1686

3. myristoyl-CoA:acetylCoA C-myristoyltransferase, EC 2.3.1.155, 2.3.1.16
   Acetyl-CoA + Myristoyl-CoA ⇌ CoA + 3-Oxopalmitoyl-CoA  (cytosol)
   Genes: 392416_._4_._peg_._1686

4. Decanoyl-CoA:acetyl-CoA C-acyltransferase, EC 2.3.1.16
   Acetyl-CoA + Decanoyl-CoA ⇌ CoA + 3-Oxododecanoyl-CoA  (cytosol)
   Genes: 392416_._4_._peg_._1686

5. butanoyl-CoA:acetyl-CoA C-butanoyltransferase, EC 2.3.1.16, 2.3.1.9
   Acetyl-CoA + Butyryl-CoA ⇌ CoA + 3-Oxohexanoyl-CoA  (cytosol)
   Genes: 392416_._4_._peg_._1686 or 392416_._4_._peg_._1686

6. Lauroyl-CoA:acetyl-CoA C-acyltransferase, EC 2.3.1.16
   Acetyl-CoA + Lauroyl-CoA ⇌ CoA + 3-Oxotetradecanoyl-CoA  (cytosol)
   Genes: 392416_._4_._peg_._1686